One subsystem of Alcanivorax-pacificus (paromita98/RECONSTRUCTION-OF-GENOME-SCALE-METABOLIC-MODEL), a genome-scale metabolic model of Isoalcanivorax pacificus: 7 reactions and 3 genes.

1. ATP:sulfate adenylyltransferase, EC 2.7.7.4
   ATP + Sulfate <=> PPi + APS  (cytosol)
   Genes: NZ_CP004387_1_2317683_2316370 and NZ_CP004387_1_2318721_2317810

2. ATP:adenylylsulfate 3'-phosphotransferase, EC 2.7.1.25
   ATP + APS => H+ + ADP + 3-phosphoadenylylsulfate  (cytosol)
   Genes: NZ_CP004387_1_2334394_2333825

3. adenosine 3',5'-bisphosphate,sulfite:oxidized-thioredoxin oxidoreductase (3'-phosphoadenosine-5'-phosphosulfate -forming), EC 1.8.4.8
   3-phosphoadenylylsulfate + trdrd => H+ + Adenosine 3-5-bisphosphate + Sulfite + trdox  (cytosol)

4. sulphite reductase, EC 1.8.7.1
   6 H+ + Sulfite + 6 Reducedferredoxin => 3 H2O + H2S + 6 Oxidizedferredoxin  (cytosol)

5. phosphoadenylyl-sulfate reductase (glutaredoxin), EC 1.8.4.8
   3-phosphoadenylylsulfate + glutaredoxin (reduced) => H+ + Adenosine 3-5-bisphosphate + Sulfite + glutaredoxin (oxidized)  (cytosol)

6. ATP:selenate adenylyltransferase, EC 2.7.7.4
   ATP + Selenate => PPi + H+ + Adenylylselenate  (cytosol)
   Genes: NZ_CP004387_1_2317683_2316370 and NZ_CP004387_1_2318721_2317810

7. ATP:adenylylsulfate 3'-phosphotransferase, EC 2.7.1.25
   ATP + Adenylylselenate => H+ + ADP + 3'-Phosphoadenylylselenate  (cytosol)
   Genes: NZ_CP004387_1_2334394_2333825

Genes: NZ_CP004387_1_2334394_2333825, NZ_CP004387_1_2317683_2316370, NZ_CP004387_1_2318721_2317810

Subsystem: PWY1ZNC-1